AGORA2 Streptococcus mutans SM4: Vitamin B2 metabolism
Organism: Streptococcus mutans SM4
6 reactions and 11 genes.

1. Ferroxidase, EC 1.16.3.1
   4 Fe2+ + 4 proton + O2 → 4 Fe3+ + 2 Water  (cytosol)
   Genes: SMU97_RS07270
   MetaNetX MNXR2250

2. GTP diphosphokinase, EC 2.7.6.5
   ATP + GTP → AMP + Guanosine 3-diphosphate 5-triphosphate + proton  (cytosol)
   Genes: SMU97_RS03720 or (WP_002265054.1 or SMU97_RS00585 or WP_002262356.1 or yjbM [WP_002262292.1] or SMU97_RS08095)
   MetaNetX MNXR69192

3. 5-Nucleotidase (dTMP), EC 3.1.3.35, 3.1.3.5, 3.1.3.89
   Water + NMN → hydrogenphosphate + N-Ribosylnicotinamide  (cytosol)
   Genes: SMU97_RS00855
   MetaNetX MNXR15016

4. Riboflavin Kinase, EC 2.7.1.26
   ATP + Riboflavin → ADP + FMN + proton  (cytosol)
   Genes: 857109.3.40_19_17.peg
   KEGG R00549; MetaNetX MNXR103429

5. FMN Adenylyltransferase, EC 2.7.7.2
   ATP + FMN + proton → Flavin adenine dinucleotide oxidized + Diphosphate  (cytosol)
   Genes: 857109.3.40_19_17.peg
   Rhea 17240; KEGG R00161; MetaNetX MNXR95501

6. FMN reductase, EC 1.5.1.29
   FMN + proton + Nicotinamide adenine dinucleotide - reduced → Reduced FMN + Nicotinamide adenine dinucleotide  (cytosol)
   Genes: I6L88_RS03975 [WP_002262251.1] or I6L88_RS03970 [WP_002264275.1]
   MetaNetX MNXR69003

Genes: SMU97_RS07270, 857109.3.40_19_17.peg, I6L88_RS03975, I6L88_RS03970, SMU97_RS03720, WP_002265054.1, SMU97_RS00585, WP_002262356.1, yjbM, SMU97_RS08095, SMU97_RS00855